One subsystem of AGORA2 Burkholderia cenocepacia AU 1054, a genome-scale metabolic model of Burkholderia cenocepacia AU 1054, version 2.01: 18 reactions and 5 genes.

- L-alanyl-L-aspartate + H2O <-> L-alanine + L-aspartate in the cytosol. Hydrolysis of L-alanyl-L-aspartate (EC 3.4.11.23), encoded by (BCEN_RS29935 or BCEN_RS03335) or BCEN_RS09225 or BCEN_RS02645 or BCEN_RS20875 or BCEN_RS20875.
- L-alanyl-L-glutamine + H2O <-> L-alanine + L-glutamine in the cytosol. Hydrolysis of L-alanyl-L-glutamine (EC 3.4.11.23), encoded by (BCEN_RS03335 or BCEN_RS29935) or BCEN_RS09225 or BCEN_RS02645 or BCEN_RS20875 or BCEN_RS20875.
- L-alanyl-L-glutamate + H2O <-> L-alanine + L-glutamate in the cytosol. Hydrolysis of L-alanyl-L-glutamate (EC 3.4.11.23), encoded by (BCEN_RS29935 or BCEN_RS03335) or BCEN_RS09225 or BCEN_RS02645 or BCEN_RS20875 or BCEN_RS20875.
- L-alanylglycine + H2O <-> L-alanine + Glycine in the cytosol. Hydrolysis of L-alanylglycine (EC 3.4.11.23), encoded by (BCEN_RS29935 or BCEN_RS03335) or BCEN_RS09225 or BCEN_RS02645 or BCEN_RS20875 or BCEN_RS20875.
- L-alanyl-L-histidine + H2O <-> L-alanine + L-histidine in the cytosol. Hydrolysis of L-alanyl-L-histidine (EC 3.4.11.23), encoded by (BCEN_RS29935 or BCEN_RS03335) or BCEN_RS09225 or BCEN_RS02645 or BCEN_RS20875 or BCEN_RS20875.
- L-alanyl-L-leucine + H2O <-> L-alanine + L-leucine in the cytosol. Hydrolysis of L-alanyl-L-leucine (EC 3.4.11.23), encoded by (BCEN_RS03335 or BCEN_RS29935) or BCEN_RS09225 or BCEN_RS02645 or BCEN_RS20875 or BCEN_RS20875.
- L-alanyl-L-threonine + H2O <-> L-alanine + L-threonine in the cytosol. Hydrolysis of L-alanyl-L-threonine (EC 3.4.11.23), encoded by (BCEN_RS29935 or BCEN_RS03335) or BCEN_RS09225 or BCEN_RS02645 or BCEN_RS20875 or BCEN_RS20875.
- H2O + L-methionyl-L-alanine <-> L-alanine + L-methionine in the cytosol. Hydrolysis of L-methionyl-L-alanine (EC 3.4.11.23), encoded by (BCEN_RS03335 or BCEN_RS29935) or BCEN_RS09225 or BCEN_RS02645 or BCEN_RS20875 or BCEN_RS20875.
- Glycyl-L-methionine + H2O <-> Glycine + L-methionine in the cytosol. Hydrolysis of Glycyl-L-methionine (EC 3.4.11.23), encoded by (BCEN_RS03335 or BCEN_RS29935) or BCEN_RS09225 or BCEN_RS02645 or BCEN_RS20875 or BCEN_RS20875.
- Glycyl-L-asparagine + H2O <-> L-asparagine + Glycine in the cytosol. Hydrolysis of Glycyl-L-asparagine (EC 3.4.11.23), encoded by (BCEN_RS03335 or BCEN_RS29935) or BCEN_RS09225 or BCEN_RS02645 or BCEN_RS20875 or BCEN_RS20875.
- Glycyl-L-aspartate + H2O <-> L-aspartate + Glycine in the cytosol. Hydrolysis of Glycyl-L-aspartate (EC 3.4.11.23), encoded by (BCEN_RS29935 or BCEN_RS03335) or BCEN_RS09225 or BCEN_RS02645 or BCEN_RS20875 or BCEN_RS20875.
- Glycyl-L-glutamine + H2O <-> L-glutamine + Glycine in the cytosol. Hydrolysis of Glycyl-L-glutamine (EC 3.4.11.23), encoded by (BCEN_RS29935 or BCEN_RS03335) or BCEN_RS09225 or BCEN_RS02645 or BCEN_RS20875 or BCEN_RS20875.
- Glycyl-L-glutamate + H2O <-> L-glutamate + Glycine in the cytosol. Hydrolysis of Glycyl-L-glutamate (EC 3.4.11.23), encoded by (BCEN_RS03335 or BCEN_RS29935) or BCEN_RS09225 or BCEN_RS02645 or BCEN_RS20875 or BCEN_RS20875.
- Glycylleucine + H2O <-> Glycine + L-leucine in the cytosol. Hydrolysis of Glycylleucine (EC 3.4.11.2), encoded by (BCEN_RS03335 or BCEN_RS29935) or BCEN_RS09225 or BCEN_RS02645 or BCEN_RS20875 or BCEN_RS20875.
- Glycylphenylalanine + H2O <-> Glycine + L-phenylalanine in the cytosol. Hydrolysis of Glycylphenylalanine (EC 3.4.11.2), encoded by (BCEN_RS29935 or BCEN_RS03335) or BCEN_RS09225 or BCEN_RS02645 or BCEN_RS20875 or BCEN_RS20875.
- Glycylproline + H2O <-> Glycine + L-proline in the cytosol. Hydrolysis of Prolylglycine (EC 3.4.13.18), encoded by (BCEN_RS03335 or BCEN_RS29935) or BCEN_RS09225 or BCEN_RS02645 or BCEN_RS20875 or BCEN_RS20875.
- Glycyl-L-tyrosine + H2O <-> Glycine + L-tyrosine in the cytosol. Hydrolysis of Glycyl-L-tyrosine (EC 3.4.11.23), encoded by (BCEN_RS29935 or BCEN_RS03335) or BCEN_RS09225 or BCEN_RS02645 or BCEN_RS20875 or BCEN_RS20875.
- Gly-Cys + H2O -> L-cysteine + Glycine in the cytosol. Gly-Cys aminopeptidase, encoded by (BCEN_RS29935 or BCEN_RS03335) or BCEN_RS09225 or BCEN_RS02645 or BCEN_RS20875 or BCEN_RS20875.

Genes: BCEN_RS29935, BCEN_RS03335, BCEN_RS09225, BCEN_RS02645, BCEN_RS20875

Subsystem: Peptide metabolism